AGORA2 Escherichia coli Jurua 18 11: Reactions with no subsystem
Organism: Escherichia coli Jurua 18 11
39 reactions and 18 genes.

- ADP [cytosol] + 4 H+ [periplasm] + phosphate [cytosol] → ATP [cytosol] + H2O [cytosol] + 3 H+ [cytosol]. ATP synthase (four protons for one ATP), periplasmatic, no gene assigned.
- 2 H+ [cytosol] + 0.5 O2 [cytosol] + Ubiquinol-8 [cytosol] → H2O [cytosol] + 2 H+ [periplasm] + Ubiquinone-8 [cytosol]. cytochrome oxidase bd (ubiquinol-8: 2 protons), periplasmatic, no gene assigned.
- Formate [cytosol] + 3 H+ [cytosol] + Ubiquinone-8 [cytosol] → CO2 [cytosol] + 2 H+ [periplasm] + Ubiquinol-8 [cytosol]. formate dehydrogenase (quinone-8: 2 protons), periplasmatic, no gene assigned.
- Reduced FMN + Isethionic acid + O2 → FMN + glycolaldehyde + H2O + H+ + Sulfite in the cytosol. FMNH2-dependent monooxygenase (EC 1.14.14.5), encoded by WP_000055996.1 or ECJURUA1811_RS05600. MetaNetX MNXR82815.
- Reduced FMN + methanesulfonate + O2 → formaldehyde + FMN + H2O + H+ + Sulfite in the cytosol. FMNH2-dependent monooxygenase (methanesulfonate) (EC 1.14.14.34, 1.14.14.5, 1.14.14.), encoded by ECJURUA1811_RS05600 or WP_000055996.1. MetaNetX MNXR82816.
- ethanesulfonate + Reduced FMN + O2 → Acetaldehyde + FMN + H2O + H+ + Sulfite in the cytosol. FMNH2-dependent monooxygenase (ethanesulfonate), encoded by ECJURUA1811_RS05600 or WP_000055996.1. MetaNetX MNXR82817.
- butanesulfonate + Reduced FMN + O2 → Butanal + FMN + H2O + H+ + Sulfite in the cytosol. FMNH2-dependent monooxygenase (butanesulfonate) (EC 1.14.14.5), encoded by ECJURUA1811_RS05600 or WP_000055996.1. MetaNetX MNXR82818.
- Reduced FMN + hexanesulfonate + O2 → FMN + H2O + H+ + hexanal + Sulfite in the cytosol. FMN-dependent monooxygenase (hexanesulfonate), encoded by ECJURUA1811_RS05600 or WP_000055996.1. MetaNetX MNXR94327.
- Reduced FMN + O2 + sulfoacetate → FMN + glyoxylate + H2O + H+ + Sulfite in the cytosol. FMNH2-dependent monooxygenase (sulfoacetate), encoded by WP_000055996.1 or ECJURUA1811_RS05600. MetaNetX MNXR82820.
- 2 Fe2+ + H+ + NAD+ ⇌ 2 Fe3+ + NADH in the cytosol. Fe2 NAD oxidoreductase, encoded by ECJURUA1811_RS04745. MetaNetX MNXR7459.
- 0.0030965 10-Formyltetrahydrofolate + 0.0030965 2-Demethylmenaquinone 8 + 0.0030965 5-Methyltetrahydrofolate + 0.0030965 acyl carrier protein + 0.025011 Peptidoglycan polymer (n subunits) + 0.0030965 Adenosylcobalamin + 0.42793 L-alanine + 0.0030965 S-Adenosyl-L-methionine + 0.2467 L-arginine + 0.20083 L-asparagine + 0.20083 L-aspartate + 40.1102 ATP + 0.0030965 calcium(2+) + 0.0030965 Chloride + 0.010648 cardiolipin (tetraoctadecanoyl, n-C18:0) + 0.010648 cardiolipin (14-methyl-hexadecanoyl, anteiso-C17) + 0.010648 cardiolipin (15-methyl-hexadecanoyl, iso-C17) + 0.0030965 CoA + 0.0030965 Co2+ + 0.025011 core oligosaccharide lipid A + 0.084104 CTP + 0.0030965 Cu2+ + 0.076147 L-cysteine + 0.015796 dATP + 0.016245 dCTP + 0.016245 dGTP + DNA replication + 0.02504 dTDP-L-rhamnose + 0.015796 dTTP + 0.0030965 FAD + 0.0030965 Fe2+ + 0.0030965 Fe3+ + 0.21909 L-glutamine + 0.21909 L-glutamate + 0.50987 Glycine + 0.0030965 Reduced glutathione + 0.13541 GTP + 35.5403 H2O + 0.079264 L-histidine + 0.2418 L-isoleucine + 0.0030965 potassium + 0.02504 KDO(2)-lipid IV(A) with laurate + 0.37539 L-leucine + 0.28544 L-lysine + 0.1278 L-methionine + 0.0030965 magnesium + 0.0030965 Mn2+ + 0.0030965 Menaquinone 8 + 0.0030965 NAD+ + 0.0030965 NADP+ + 0.010648 phosphatidylethanolamine (dioctadecanoyl, n-C18:0) + 0.010648 Phosphatidylethanolamine (14-methyl-hexadecanoyl, anteiso-C17) + 0.010648 Phosphatidylethanolamine (15-methyl-hexadecanoyl, iso-C17) + 0.010648 Phosphatidylglycerol (dioctadecanoyl, n-C18:0) + 0.010648 Phosphatidylglycerol (14-methyl-hexadecanoyl, anteiso-C17) + 0.010648 Phosphatidylglycerol (15-methyl-hexadecanoyl, iso-C17) + 0.15452 L-phenylalanine + 0.0030965 Protoheme + 0.18435 L-proline + Protein biosynthesis + 0.0030965 Putrescine + 0.0030965 Pyridoxal 5-phosphate + 0.0030965 Ubiquinone-8 + 0.0030965 Riboflavin + RNA transcription + 0.17946 L-serine + 0.0030965 Siroheme + 0.0030965 sulfate + 0.0030965 Spermidine + 0.0030965 5,6,7,8-Tetrahydrofolate + 0.0030965 Thiamine diphosphate + 0.21107 L-threonine + 0.047202 L-tryptophan + 0.12068 L-tyrosine + 0.025011 Undecaprenyl diphosphate + 0.090832 UTP + 0.35223 L-valine + 0.0030965 Zinc → 0.025011 Peptidoglycan polymer (n-1 subunits) + 40 ADP + 0.0030965 apoprotein + Produced biomass + 0.0030965 Cobinamide + 0.0030965 5,6-Dimethylbenzimidazole + 40 H+ + 39.9969 phosphate + 0.4846 Diphosphate in the cytosol. bio1, no gene assigned.
- H+ + NADH + Riboflavin → NAD+ + Reduced riboflavin in the cytosol. flavin reductase (NAD) (EC 1.5.1.36, 1.5.1.41), encoded by ECJURUA1811_RS03095. MetaNetX MNXR82867.
- Reduced ferredoxin + NADP+ → Oxidized ferredoxin + H+ + NADPH in the cytosol. frdo (EC 1.18.1.2), encoded by ECJURUA1811_RS22065 or WP_000796320.1 or WP_001286998.1.
- Reduced ferredoxin → Oxidized ferredoxin + Hydrogen in the cytosol. hydrogen:ferredoxin oxidoreductase (EC 1.12.7.2), no gene assigned.
- Hydrogen [cytosol] + 2 H+ [cytosol] + Ubiquinone-8 [cytosol] → 2 H+ [periplasm] + Ubiquinol-8 [cytosol]. hydrogenase (ubiquinone-8: 2 protons), periplasmatic, no gene assigned.
- Hydrogen [cytosol] + 2 H+ [cytosol] + Menaquinone 8 [cytosol] → 2 H+ [periplasm] + Menaquinol 8 [cytosol]. Hydrogenase (menaquinone8: 2 protons), periplasmatic, no gene assigned.
- 4 H+ [cytosol] + Menaquinol 8 [cytosol] + 0.5 O2 [cytosol] → H2O [cytosol] + 4 H+ [periplasm] + Menaquinone 8 [cytosol]. Cytochrome oxidase, proton pump (Menaquinol), periplasmatic, no gene assigned.
- H+ + Menaquinone 8 + NADH → Menaquinol 8 + NAD+ in the cytosol. NADH dehydrogenase (menaquinone-8 & 0 protons) (EC 1.6.5.3), encoded by ECJURUA1811_RS06500 or WP_000211045.1. MetaNetX MNXR83428.
- 2 H+ [cytosol] + Menaquinol 8 [cytosol] + 0.5 O2 [cytosol] → H2O [cytosol] + 2 H+ [periplasm] + Menaquinone 8 [cytosol]. cytochrome oxidase bd (menaquinol-8: 2 protons), periplasmatic, no gene assigned.
- Dimethyl sulfoxide + Menaquinol 8 → Dimethyl sulfide + H2O + Menaquinone 8 in the cytosol. Dimethyl sulfoxide reductase (Menaquinol 8) (EC 1.8.5.3), encoded by ECJURUA1811_RS05175 and ECJURUA1811_RS05185 and ECJURUA1811_RS05180. MetaNetX MNXR26703.
- Dimethyl sulfoxide [periplasm] + Menaquinol 8 [cytosol] → Dimethyl sulfide [periplasm] + H2O [periplasm] + Menaquinone 8 [cytosol]. Dimethyl sulfoxide reductase (Menaquinol), periplasmatic, no gene assigned.
- 2 H+ [periplasm] + 3 Menaquinol 8 [cytosol] + Nitrite [periplasm] → 2 H2O [periplasm] + 3 Menaquinone 8 [cytosol] + Ammonium [periplasm]. Ammonia-forming cytochrome c nitrite reductase, periplasmic (Menaquinol), periplasmatic, no gene assigned.
- 2 H+ [cytosol] + Menaquinol 8 [cytosol] + Nitrate [cytosol] → H2O [cytosol] + 2 H+ [periplasm] + Menaquinone 8 [cytosol] + Nitrite [cytosol]. Nitrate reductase (Menaquinol-8), periplasmatic, no gene assigned.
- 6 Ferricytochrome c + 2 H2O + Ammonium ⇌ 6 Ferrocytochrome C + 8 H+ + Nitrite in the cytosol. Cytochrome c nitrite reductase (EC 1.7.2.2), encoded by ECJURUA1811_RS22925. MetaNetX MNXR93873.
- Menaquinol 8 [cytosol] + Nitrate [periplasm] → H2O [periplasm] + Menaquinone 8 [cytosol] + Nitrite [periplasm]. Respiratory nitrate reductase, periplasmic (Menaquinol), periplasmatic, no gene assigned.
- 2 H+ [periplasm] + Nitrite [periplasm] + 3 Ubiquinol-8 [cytosol] → 2 H2O [periplasm] + Ammonium [periplasm] + 3 Ubiquinone-8 [cytosol]. Ammonia-forming cytochrome c nitrite reductase, periplasmic (Ubiquinol), periplasmatic, no gene assigned.
- H+ + Menaquinol 8 + Trimethylamine N-oxide → H2O + Menaquinone 8 + trimethylamine in the cytosol. Trimethylamine N-oxide reductase (menaquinol 8) (EC 1.6.6.9), encoded by ECJURUA1811_RS05180 and ECJURUA1811_RS05185 and ECJURUA1811_RS05175. MetaNetX MNXR26708.
- H+ [periplasm] + Menaquinol 8 [cytosol] + Trimethylamine N-oxide [periplasm] → H2O [periplasm] + Menaquinone 8 [cytosol] + trimethylamine [periplasm]. Trimethylamine N-oxide reductase menaquinol 8 (extracellular) irreversible, periplasmatic, no gene assigned.
- 2-Demethylmenaquinol 8 [cytosol] + H+ [periplasm] + Trimethylamine N-oxide [periplasm] ⇌ 2-Demethylmenaquinone 8 [cytosol] + H2O [periplasm] + trimethylamine [periplasm]. Trimethylamine N-oxide reductase demethylmenaquinol 8 (extracellular), periplasmatic, no gene assigned.
- 2-Demethylmenaquinone 8 + Hydrogen → 2-Demethylmenaquinol 8 in the cytosol. Hydrogenase (Demethylmenaquinone-8: 2 protons) (EC 1.12.99.6), encoded by (ECJURUA1811_RS16495 or ECJURUA1811_RS05800) and (ECJURUA1811_RS16510 or ECJURUA1811_RS05795). MetaNetX MNXR69268.
- 2-Demethylmenaquinol 8 + Dimethyl sulfoxide → 2-Demethylmenaquinone 8 + Dimethyl sulfide + H2O in the cytosol. Dimethyl sulfoxide reductase (Demethylmenaquinol 8) (EC 1.8.5.3), encoded by ECJURUA1811_RS05175 and ECJURUA1811_RS05180 and ECJURUA1811_RS05185. MetaNetX MNXR26772.
- 2-Demethylmenaquinone 8 + H+ + NADH → 2-Demethylmenaquinol 8 + NAD+ in the cytosol. NADH dehydrogenase (demethylmenaquinone-8 & 0 protons) (EC 1.6.5.3), encoded by WP_000211045.1 or ECJURUA1811_RS06500. MetaNetX MNXR26765.
- 2-Demethylmenaquinol 8 [cytosol] + Dimethyl sulfoxide [periplasm] → 2-Demethylmenaquinone 8 [cytosol] + Dimethyl sulfide [periplasm] + H2O [periplasm]. Dimethyl sulfoxide reductase (2-demethylmenaquinone), periplasmatic, no gene assigned.
- 2-Demethylmenaquinol 8 + H+ + Trimethylamine N-oxide → 2-Demethylmenaquinone 8 + H2O + trimethylamine in the cytosol. Trimethylamine N-oxide reductase (demethylmenaquinol 8) (EC 1.6.6.9), encoded by ECJURUA1811_RS05175 and ECJURUA1811_RS05185 and ECJURUA1811_RS05180. MetaNetX MNXR26771.
- H+ + NADH + Ubiquinone-8 → NAD+ + Ubiquinol-8 in the cytosol. NADH dehydrogenase (ubiquinone-8 ) (EC 1.6.5.3), encoded by WP_000211045.1 or ECJURUA1811_RS06500. MetaNetX MNXR83430.
- 4.5 H+ [cytosol] + NADH [cytosol] + Ubiquinone-8 [cytosol] → 3.5 H+ [periplasm] + NAD+ [cytosol] + Ubiquinol-8 [cytosol]. NADH dehydrogenase (ubiquinone-8 & 3.5 protons), periplasmatic, no gene assigned.
- 2 H+ [cytosol] + Nitrate [cytosol] + Ubiquinol-8 [cytosol] → H2O [cytosol] + 2 H+ [periplasm] + Nitrite [cytosol] + Ubiquinone-8 [cytosol]. Nitrate reductase (Ubiquinol-8), periplasmatic, no gene assigned.
- Nitrate [periplasm] + Ubiquinol-8 [cytosol] → H2O [periplasm] + Nitrite [periplasm] + Ubiquinone-8 [cytosol]. Respiratory nitrate reductase, periplasmic (Ubiquinol), periplasmatic, no gene assigned.
- Glycerol 3-phosphate + Chinone ⇌ Dihydroxyacetone phosphate + Hydroquinone in the cytosol. sn-glycerol 3-phosphate:quinone oxidoreductase, encoded by WP_000448153.1.

Genes: ECJURUA1811_RS05175, ECJURUA1811_RS05185, ECJURUA1811_RS05180, WP_000055996.1, ECJURUA1811_RS05600, ECJURUA1811_RS04745, ECJURUA1811_RS03095, ECJURUA1811_RS22065, WP_000796320.1, WP_001286998.1, ECJURUA1811_RS16495, ECJURUA1811_RS05800, ECJURUA1811_RS16510, ECJURUA1811_RS05795, ECJURUA1811_RS06500, WP_000211045.1, ECJURUA1811_RS22925, WP_000448153.1